filtered-Reactions.tbl (DriesClose/Validation-PaRMMoSaHN): L-serine biosynthesis I
Organism: an organism or community that the file does not name
4 reactions and 2 genes.

- H2O + phosphoserine => Phosphate + L-Serine in the cytosol. O-phospho-L-serine phosphohydrolase (EC 3.1.3.3), encoded by EABAIN_03100. KEGG R00582; MetaNetX MNXR103260.
- H2O + D-O-Phosphoserine => Phosphate + D-Serine in the cytosol. D-O-Phosphoserine phosphohydrolase (EC 3.1.3.3), encoded by EABAIN_03100. KEGG R02853; MetaNetX MNXR103265.
- 2-Oxoglutarate + phosphoserine <=> L-Glutamate + 3-Phosphonooxypyruvate in the cytosol. 3-Phosphoserine:2-oxoglutarate aminotransferase (EC 2.6.1.52), encoded by EABAIN_03090. KEGG R04173; MetaNetX MNXR103225.
- 2-Oxoglutarate + 4-(Phosphonooxy)-threonine <=> L-Glutamate + 2-Oxo-3-hydroxy-4-phosphobutanoate in the cytosol. O-Phospho-4-hydroxy-L-threonine:2-oxoglutarate aminotransferase (EC 2.6.1.52), encoded by EABAIN_03090. KEGG R05085; MetaNetX MNXR102169.